EMBL GEMs Brevibacillus agri 5 2, a genome-scale metabolic model of Brevibacillus agri 5 2: subsystems with one or two reactions
The model file names no subsystems; reactions are grouped by the subsystem or pathway that their identifiers have in BiGG, VMH, KEGG or MetaCyc, so a group may be only a fragment of its pathway.

- Coenzyme A + 3-Oxoadipyl-CoA → Acetyl-CoA + Succinyl-CoA in the cytosol. 3-oxoadipyl-CoA thiolase (EC 2.3.1.174), encoded by WP_005827763.1 or BA6348_RS06500 [WP_005830724_1] or WP_025848310.1.
Subsystem: Benzoate degradation

- 4-Aminobutanal + H2O + Nicotinamide adenine dinucleotide phosphate → 4-Aminobutanoate + 2 H+ + Nicotinamide adenine dinucleotide phosphate - reduced in the cytosol. 4-Aminobutyraldehyde:NAD+ oxidoreductase (EC 1.2.1.3), encoded by WP_025848040.1.
Subsystem: Urea cycle and metabolism of amino groups

- (S)-2-Acetolactate + H+ → CO2 + R Acetoin in the cytosol. Acetolactate decarboxylase (EC 4.1.1.5), no gene assigned.
Subsystem: Carbohydrate Metabolism

- Acyl carrier protein + H2O → Apoprotein + H+ + Pantetheine 4'-phosphate in the cytosol. [acyl-carrier-protein] phosphodiesterase (EC 3.1.4.14), encoded by BA6348_RS18545 [WP_007785026_1] or WP_025845831.1.
Subsystem: Vitamins & Cofactor Biosynthesis

- ATP + Coenzyme A + Propionate (n-C3:0) → AMP + Propanoyl-CoA + Diphosphate in the cytosol. Acetyl-CoA synthase (propionate) (EC 6.2.1.17), encoded by acsA [WP_025848509_1].
- ATP + Bicarbonate + Propanoyl-CoA → ADP + H+ + (S)-Methylmalonyl-CoA + Phosphate in the cytosol. Propionyl-CoA carboxylase (EC 6.4.1.3), encoded by WP_025845085.1 or BA6348_RS15730 [WP_025847690_1].
Subsystem: Propanoate metabolism

- Coenzyme A + Nicotinamide adenine dinucleotide + R Acetoin → Acetaldehyde + Acetyl-CoA + H+ + Nicotinamide adenine dinucleotide - reduced in the cytosol. Acetoin dehydrogenase, encoded by (BA6348_RS10120 [WP_005828143_1] and BA6348_RS10130 [WP_005828146_1] and WP_025843923.1) or (BA6348_RS03500 [WP_005826811_1] and lpdA [WP_005826817_1] and WP_025846953.1 and WP_025846955.1).
Subsystem: Alternate Carbon, Butanediol Metabolism

- 5-amino-1-(5-phospho-D-ribosyl)imidazole + ATP + CO2 + H2O → 5-amino-1-(5-phospho-D-ribosyl)imidazole-4-carboxylate + ADP + 2 H+ + Phosphate in the cytosol. Phosphoribosylaminoimidazole carboxylase  ATP dependent, encoded by purE [WP_005834709_1] and purK [WP_005834710_1].
Subsystem: Purine metabolism (De novo)

- 2-Oxoglutarate + D-Alanine ⇌ D-Glutamate + Pyruvate in the cytosol. D-alanine transaminase (EC 2.6.1.21), encoded by dat [WP_007785303_1].
Subsystem: Stickland Reaction

- Formaldehyde + H2O + Nicotinamide adenine dinucleotide → Formate + 2 H+ + Nicotinamide adenine dinucleotide - reduced in the cytosol. Aldehyde dehydrogenase  formaldehyde  NAD (EC 1.2.1.46), encoded by BA6348_RS15455 [WP_007781044_1].
Subsystem: Redox Metabolism

- H2O + Nicotinamide adenine dinucleotide + Indole 3 acetaldehyde → 2 H+ + Nicotinamide adenine dinucleotide - reduced + Indole 3 acetate in the cytosol. Aldehyde dehydrogenase (indole-3-acetaldehyde, NAD) (EC 1.2.1.3), encoded by WP_025843842.1.
- 2-Oxoglutarate + L-Tryptophan ⇌ L-Glutamate + Indolepyruvate in the cytosol. Tryptophan transaminase (EC 2.6.1.27), encoded by WP_005830817.1 or pdxR [WP_005831633_1] or WP_025843915.1 or WP_025845552.1 or WP_025845840.1.
Subsystem: Tryptophan metabolism

- 2-Demethylmenaquinone 8 + S-Adenosyl-L-methionine + H+ → S-Adenosyl-L-homocysteine + Menaquinol 8 in the cytosol. S-adenosylmethione:2-demthylmenaquinone methyltransferase (menaquinone 8), encoded by WP_025843753.1.
Subsystem: Ubiquinone Biosynthesis

- ATP [cytosol] + H2O [cytosol] + L-Arginine [extracellular space] → ADP [cytosol] + L-Arginine [cytosol] + H+ [cytosol] + Phosphate [cytosol]. L-arginine transport via ABC system (EC 3.6.3.21), encoded by BA6348_RS12520 [WP_005831025_1] and WP_005831026.1 and BA6348_RS12510 [WP_005831027_1].
- ATP [cytosol] + H2O [cytosol] + Raffinose [extracellular space] → ADP [cytosol] + H+ [cytosol] + Phosphate [cytosol] + Raffinose [cytosol]. Raffinose transport via ABC system (import), no gene assigned.
Subsystem: ATP-driven transport

- L-Arginine + H2O → Ornithine + Urea in the cytosol. Arginase (EC 3.5.3.1), encoded by WP_025845807.1.
Subsystem: Urea cycle/amino group metabolism

- Betaine aldehyde + H2O + Nicotinamide adenine dinucleotide phosphate → Glycine betaine + 2 H+ + Nicotinamide adenine dinucleotide phosphate - reduced in the cytosol. Betaine-aldehyde dehydrogenase (EC 1.2.1.8), encoded by BA6348_RS08410 [WP_005830453_1] or WP_025843842.1.
- H2O + Choline sulfate → Choline + H+ + Sulfate in the cytosol. CHOLINE-SULFATASE-RXN (EC 3.1.6.6), encoded by WP_025844590.1.
Subsystem: Alternate Carbon and Nitrogen source, Amines and Polyamines Metabolism

- Nicotinamide adenine dinucleotide + R R 2 3 Butanediol ⇌ H+ + Nicotinamide adenine dinucleotide - reduced + R Acetoin in the cytosol. R R  butanediol dehydrogenase (EC 1.1.1.4), encoded by WP_007785971.1 or WP_025848678.1.
- CO2 + H2O ⇌ H+ + Bicarbonate in the cytosol. HCO3 equilibration reaction (EC 4.2.1.1), encoded by BA6348_RS17345 [WP_005827311_1] (can also be spontaneous).
Subsystem: Butanoate metabolism

- H2O + Nicotinamide adenine dinucleotide + Benzaldehyde → 2 H+ + Nicotinamide adenine dinucleotide - reduced + Benzoate in the cytosol. Benzaldehyde dehydrogenase (EC 1.2.1.29), encoded by WP_007783850.1.
- H2O + Nicotinamide adenine dinucleotide + 4-Hydroxybenzaldehyde → 4-Hydroxybenzoate + 2 H+ + Nicotinamide adenine dinucleotide - reduced in the cytosol. VNDH 2 (EC 1.2.1.64), encoded by WP_007783850.1.
Subsystem: Aromatic Compound degradation

- Choline + Nicotinamide adenine dinucleotide → Betaine aldehyde + H+ + Nicotinamide adenine dinucleotide - reduced in the cytosol. Choline dehydrogenase (EC 1.1.1.1), encoded by BA6348_RS21390 [WP_005829618_1] or WP_081414812.1.
- D-Alanine + H2O + O2 → Hydrogen peroxide + Ammonium + Pyruvate in the cytosol. D amino acid oxidase (EC 1.4.3.3), encoded by WP_007787517.1.
Subsystem: Other Amino Acid Metabolism

- Dihydroneopterin → Glycolaldehyde + 2 Amino 4 hydroxy 6 hydroxymethyl 7 8 dihydropteridine in the cytosol. Dihydroneopterin aldolase, encoded by folB [WP_005836206_1].
- 4-Aminobenzoate + 2 Amino 4 hydroxy 6 hydroxymethyl 7 8 dihydropteridine → Dihydropteroate + H2O in the cytosol. Dihydropteroate synthase, encoded by WP_035423441.1.
Subsystem: Folate biosynthesis

- (S)-Dihydroorotate + Menaquinone 6 ⇌ Orotate + Menaquinol 6 in the cytosol. DHORD3 (EC 1.3.3.1), encoded by WP_025845880.1.
Subsystem: UTP/CTP de novo Synthesis

- 3 H+ + Malonyl-CoA + 2 Nicotinamide adenine dinucleotide phosphate - reduced + Octadecanoate (n-C18:0) → CO2 + Coenzyme A + H2O + 2 Nicotinamide adenine dinucleotide phosphate + Arachidic acid in the cytosol. FAS200, no gene assigned.
- H2O + Phosphatidyl 1D myo inositol → 1,2-Diacyl-sn-glycerol (dihexadecanoyl, n-C16:0) + H+ + 1D-myo-Inositol 1-phosphate in the cytosol. PLCD, no gene assigned.
Subsystem: Fatty Acid Metabolism

- D-Fructose 1-phosphate ⇌ Dihydroxyacetone phosphate + D-Glyceraldehyde in the cytosol. D Fructose 1 phosphate D glyceraldehyde 3 phosphate lyase (EC 4.1.2.13), encoded by BA6348_RS17730 [WP_005827160_1] or WP_007785959.1.
- GTP + H+ + D-Mannose 1-phosphate → GDP-D-mannose + Diphosphate in the cytosol. Mannose 1 phosphate guanylyltransferase (EC 2.7.7.13), encoded by WP_025845003.1.
Subsystem: Fructose and mannose metabolism

- Formate + Nicotinamide adenine dinucleotide → CO2 + Nicotinamide adenine dinucleotide - reduced in the cytosol. Formate dehydrogenase (EC 1.2.1.2), encoded by (WP_005832871.1 and WP_025848385.1) or (WP_005832871.1 and WP_025848397.1).
Subsystem: Methane metabolism

- 2 Flavodoxin semi oxidized + Nicotinamide adenine dinucleotide phosphate - reduced → 2 Flavodoxin reduced + H+ + Nicotinamide adenine dinucleotide phosphate in the cytosol. Flavodoxin reductase (NADPH), no gene assigned.
Subsystem: Iron uptake and metabolism

- H+ + Nicotinamide adenine dinucleotide phosphate + 2 Reduced ferredoxin ⇌ Nicotinamide adenine dinucleotide phosphate - reduced + 2 Oxidized ferredoxin in the cytosol. Ferredoxin---NADP+ reductase (EC 1.18.1.2), no gene assigned.
- H+ + Nicotinamide adenine dinucleotide phosphate - reduced + 0.5 O2 → H2O + Nicotinamide adenine dinucleotide phosphate in the cytosol. Mehler reaction (EC 1.6.3.2), encoded by BA6348_RS11385 [WP_007784686_1].
Subsystem: Photosynthesis

- Nicotinamide adenine dinucleotide phosphate + Reduced ferredoxin ⇌ H+ + Nicotinamide adenine dinucleotide phosphate - reduced + Oxidized ferredoxin in the cytosol. FRDO (EC 1.18.1.2), no gene assigned.
Subsystem: Respiratory chain

- 5,6,7,8-Tetrahydrofolate + S Aminomethyldihydrolipoylprotein → 5,10-Methylenetetrahydrofolate + Ammonium + Dihydrolipolprotein in the cytosol. Glycine cleavage complex (EC 2.1.2.10), encoded by WP_025843709.1.
Subsystem: One carbon pool by folate

- D-Glucarate [extracellular space] + H+ [extracellular space] ⇌ D-Glucarate [cytosol] + H+ [cytosol]. D-glucarate transport via proton symport, reversible, no gene assigned.
- H+ [extracellular space] + Phenylpropanoate [extracellular space] ⇌ H+ [cytosol] + Phenylpropanoate [cytosol]. 3-phenylpropionate transport via proton symport, reversible, encoded by BA6348_RS20575 [WP_007776646_1].
Subsystem: Putative Transporters

- (R)-S-Lactoylglutathione ⇌ Reduced glutathione + Methylglyoxal in the cytosol. Glyoxalase I; Ni-dependent (EC 4.4.1.5), encoded by BA6348_RS21255 [WP_005834490_1].
Subsystem: Calvin cycle/Pentose phosphate pathway

- 2 Reduced glutathione + Hydrogen peroxide → Oxidized glutathione + 2 H2O in the cytosol. Glutathione peridoxase (EC 1.11.1.9), encoded by BA6348_RS11720 [WP_005832758_1].
Subsystem: Glutathione metabolism

- Hydroxymethylglutaryl CoA → Acetoacetate + Acetyl-CoA in the cytosol. Hydroxymethylglutaryl-CoA lyase (EC 4.1.3.4), encoded by WP_025845090.1.
Subsystem: Terpenoid backbone biosynthesis

- Acetyl-CoA + 20 H+ + 7 Malonyl-CoA + 14 Nicotinamide adenine dinucleotide phosphate - reduced → 7 CO2 + 8 Coenzyme A + 6 H2O + Hexadecanoate (n-C16:0) + 14 Nicotinamide adenine dinucleotide phosphate in the cytosol. B-ketoacyl synthetase (palmitate, n-C16:0) (EC 2.3.1.85), encoded by fabZ [WP_005831818_1] and fabF [WP_005834333_1] and fabG [WP_005834339_1] and WP_005834340.1 and WP_007782432.1 and WP_025845502.1.
Subsystem: Fatty acid elongation

- H2O + Maltose → 2 D-Glucose in the cytosol. Alpha glucosidase (EC 3.2.1.20), no gene assigned.
Subsystem: Starch and sucrose metabolism

- Coenzyme A + Nicotinamide adenine dinucleotide + Propanal ⇌ H+ + Nicotinamide adenine dinucleotide - reduced + Propanoyl-CoA in the cytosol. Methylmalonate-semialdehyde dehydrogenase (propanol) (EC 1.2.1.87), encoded by BA6348_RS19435 [WP_005832498_1].
Subsystem: 1 2 Propanediol Catabolism

- Coenzyme A + Malonate semialdehyde + Nicotinamide adenine dinucleotide → Acetyl-CoA + CO2 + Nicotinamide adenine dinucleotide - reduced in the cytosol. Methylmalonate-semialdehyde dehydrogenase (malonic semialdehyde) (EC 1.2.1.27), encoded by BA6348_RS19435 [WP_005832498_1].
Subsystem: Inositol Metabolism

- H+ + Nicotinate + 5-Phospho-alpha-D-ribose 1-diphosphate → Nicotinate D-ribonucleotide + Diphosphate in the cytosol. NAPRTase (EC 2.4.2.11), encoded by BA6348_RS24470 [WP_025845547_1].
Subsystem: Nicotinate and nicotinamide metabolism

- ATP + H2O → ADP + H+ + Phosphate in the cytosol. Nucleoside-triphosphatase (ATP) (EC 3.6.4.9), encoded by ftsH [WP_005828620_1] or rsgA [WP_007779188_1] or WP_007786029.1 or WP_025844871.1.
- ATP + H2O → ADP + H+ + Phosphate in the cytosol. ATP maintenance requirement (EC 3.6.1.15, 3.6.1.3, 3.6.1.5), spontaneous (no gene).
Subsystem: Biomass and maintenance functions

- Nitrate + Reduced thioredoxin → H2O + Nitrite + Oxidized thioredoxin in the cytosol. NTRARz, encoded by BA6348_RS22260 [WP_005831441_1].
Subsystem: Nitrite metabolism

- H+ + Oxalate → CO2 + Formate in the cytosol. Oxalate decarboxylase (EC 4.1.1.2), encoded by WP_025844815.1.
Subsystem: Photorespiration/Glyoxylate Degredation

- 2 Hydrogen peroxide + Pyridoxamine → 2 H2O + Ammonium + 0.5 O2 + Pyridoxal in the cytosol. Pyridoxal oxidase (EC 1.4.3.5), no gene assigned.
Subsystem: Pyridoxine Metabolism

- H2O + Raffinose → D-Fructose + Melibiose in the cytosol. Raffinose hydrolyzing enzyme (EC 3.2.1.26), encoded by WP_025847518.1.
Subsystem: Raffinose Metabolism

- H2O + Raffinose → D-Fructose + Melibiose in the periplasm. Raffinose hydrolase (EC 3.2.1.26), encoded by WP_025847518.1.
Subsystem: Alternate Carbon source

- H+ [extracellular space] + Ribitol [extracellular space] → H+ [cytosol] + Ribitol [cytosol]. Ribitol transport in via proton symporter, no gene assigned.
- Nicotinamide adenine dinucleotide + Ribitol ⇌ H+ + Nicotinamide adenine dinucleotide - reduced + D-Ribulose in the cytosol. Ribitol dehydrogenase (EC 1.1.1.56), encoded by WP_081774632.1.
Subsystem: Pentose and glucuronate interconversions

- Pyruvate + L-Serine ⇌ L-Alanine + Hydroxypyruvate in the cytosol. Serine-pyruvate aminotransferase (EC 2.6.1.51), encoded by BA6348_RS16995 [WP_007785494_1].
Subsystem: Alanine, aspartate and glutamate metabolism

- H+ + Nicotinamide adenine dinucleotide phosphate - reduced + Succinyl-CoA ⇌ Coenzyme A + Nicotinamide adenine dinucleotide phosphate + Succinic semialdehyde in the cytosol. Succinyl-coA reductase (NADPH) (EC 1.2.1.76), encoded by WP_005830750.1.
Subsystem: Oxidoreduction of electron transfer metabolites

- ATP [cytosol] + H2O [cytosol] + Succinate [extracellular space] → ADP [cytosol] + H+ [cytosol] + Phosphate [cytosol] + Succinate [cytosol]. Succinate transport via ABC system, encoded by WP_005835150.1.
Subsystem: SUCC transport

- ATP [cytosol] + H2O [cytosol] + Sucrose [extracellular space] → ADP [cytosol] + H+ [cytosol] + Phosphate [cytosol] + Sucrose [cytosol]. Sucrose transport in via ABC transport, no gene assigned.
Subsystem: SUC transport

- Hydrogen peroxide + Reduced thioredoxin → 2 H2O + Oxidized thioredoxin in the cytosol. Hydrogen peroxide reductase (thioredoxin) (EC 1.11.1.16), encoded by (WP_005830272.1 and WP_025845527.1) or (BA6348_RS14360 [WP_005830934_1] and WP_025845527.1) or (BA6348_RS22260 [WP_005831441_1] and BA6348_RS16420 [WP_005834571_1]) or (trxA [WP_005834940_1] and WP_025845527.1).
Subsystem: Cofactor and Prosthetic Group Metabolism

- L-Allo-threonine → Acetaldehyde + Glycine in the cytosol. L-allo-Threonine Aldolase (EC 4.1.2.5), encoded by WP_007786958.1 or WP_025843974.1.
- L-Threonine → Acetaldehyde + Glycine in the cytosol. Threonine aldolase (EC 4.1.2.5), encoded by WP_007786958.1 or WP_025843974.1.
Subsystem: Glycine, serine, alanine, and threonine metabolism

- H2O + Thiamin → 4-Amino-5-hydroxymethyl-2-methylpyrimidine + 4-Methyl-5-(2-hydroxyethyl)-thiazole + H+ in the cytosol. Thiaminase (EC 3.5.99.2), encoded by WP_025847794.1.
Subsystem: Thiamine metabolism

- H2O + UDP-N-acetyl-D-glucosamine → N-Acetyl-D-mannosamine + H+ + UDP in the cytosol. UDP-N-acetyl-D-glucosamine 2-epimerase (Hydrolysis) (EC 5.1.3.7), encoded by WP_007786068.1.
Subsystem: Aminosugar metabolism